Nicotinate and nicotinamide metabolism in Gemmatimonas aurantiaca T-27
Subsystem of KBase model GCF_000010305.1, a genome-scale metabolic model of Gemmatimonas aurantiaca T-27. It holds 11 reactions and 10 genes.
The model file names no subsystems; reactions are grouped by the subsystem or pathway that their identifiers have in BiGG, VMH, KEGG or MetaCyc, so a group may be only a fragment of its pathway.

reaction | equation | compartment | EC | gene rule | PMID
ATP:NAD+ 2'-phosphotransferase | ATP + NAD ⇌ NADP + ADP + H+ | cytosol | 2.7.1.23 | GAU_RS09575 | -
L-aspartate:oxygen oxidoreductase | O2 + L-Aspartate → H2O2 + H+ + Iminoaspartate | cytosol | 1.4.3.16 | GAU_RS02215 | -
glycerone phosphate:iminosuccinate alkyltransferase (cyclizing) | Glycerone-phosphate + Iminoaspartate → 2 H2O + Phosphate + Quinolinate | cytosol | 2.5.1.72 | GAU_RS02220 | -
Nicotinate-nucleotide:pyrophosphate phosphoribosyltransferase (carboxylating) | H+ + PRPP + Quinolinate → CO2 + PPi + Nicotinate ribonucleotide | cytosol | 2.4.2.19 | GAU_RS02225 | -
Nicotinate D-ribonucleotide phosphohydrolase | H2O + Nicotinate ribonucleotide ⇌ Phosphate + Nicotinate D-ribonucleoside | cytosol | 3.1.3.5 | GAU_RS14155 | -
Nicotinate D-ribonucleoside:orthophosphate ribosyltransferase | Phosphate + Nicotinate D-ribonucleoside ⇌ H+ + Niacin + Ribose 1-phosphate | cytosol | 2.4.2.1 | GAU_RS12125 and GAU_RS07145 | -
N-Ribosylnicotinamide:orthophosphate ribosyltransferase | Phosphate + N-Ribosylnicotinamide ⇌ H+ + Nicotinamide + Ribose 1-phosphate | cytosol | 2.4.2.1 | GAU_RS12125 and GAU_RS07145 | -
ATP:nicotinamide-nucleotide adenylyltransferase | ATP + Nicotinate ribonucleotide ⇌ PPi + Deamido-NAD | cytosol | 2.7.7.1, 2.7.7.18 | GAU_RS21640 | -
deamido-NAD+:ammonia ligase (AMP-forming) | ATP + NH3 + Deamido-NAD → NAD + PPi + AMP + 2 H+ | cytosol | 6.3.1.5, 6.3.5.1 | GAU_RS14295 | -
Nicotinamide ribonucleotide phosphohydrolase | H2O + Nicotinamide ribonucleotide → Phosphate + N-Ribosylnicotinamide | cytosol | 3.1.3.5 | GAU_RS14155 | -
ATP:N-ribosylnicotinamide 5'-phosphotransferase | ATP + N-Ribosylnicotinamide ⇌ ADP + H+ + Nicotinamide ribonucleotide | cytosol | 2.7.1.22 | GAU_RS01970 | -